Organism: Desulfovibrio piger ATCC 29098
Category: Metabolite Pathway / Metabolic
Propagated by homology from SMP0290494

Description:
The salDE operon in Acinetobacter sp. strain ADP1 plays a critical role in the catabolism of ethyl salicylate, enabling the bacterium to utilize this aromatic ester as a carbon source. The operon is induced by the presence of ethyl salicylate through the action of the Arer protein, an aromatic-responsive transcriptional regulator. When ethyl salicylate is present in the environment, it binds to Arer, causing a conformational change that allows Arer to activate the transcription of the salDE operon. The operon encodes two key proteins: SalD, a transporter responsible for the uptake of ethyl salicylate into the cell, and SalE, an esterase that hydrolyzes ethyl salicylate into salicylate and ethanol. The salicylate produced by SalE serves as a critical inducer for the salAR operon, which encodes enzymes that further metabolize salicylate into catechol and ultimately feeding into the TCA cycle for energy production. Thus, the salDE operon acts as a crucial link between the transport and initial breakdown of ethyl salicylate and the activation of downstream metabolic pathways, enabling the bacterium to efficiently degrade and utilize this aromatic compound. The regulatory role of Arer ensures that the operon is expressed only when ethyl salicylate is available, optimizing the cell's metabolic response to environmental conditions.

Pathway: Catabolism of salicylate esters (SalDE Operon activation) (SMP0538953)